GCA_002222615.2 (dienerlab/2026_strain_course): muropeptide degradation
Organism: an organism or community that the file does not name
13 reactions and 3 genes.

1. L-cysteinylglycine dipeptidase (rxn00650_c0), EC 3.4.13.18
   H2O + Cys-Gly → Glycine + L-Cysteine  (cytosol)
   Genes: CP022412_2_1343 or CP022412_2_3209

2. Nalpha-(beta-alanyl)-L-histidine hydrolase (rxn00865_c0), EC 3.4.13.18
   H2O + Carnosine ⇌ beta-Alanine + L-Histidine  (cytosol)
   Genes: CP022412_2_1343 or CP022412_2_3209

3. alpha-Aminobutyryl histidine hydrolase (rxn01464_c0), EC 3.4.13.18
   H2O + Homocarnosine ⇌ GABA + L-Histidine  (cytosol)
   Genes: CP022412_2_1343 or CP022412_2_3209

4. L-alanyl-gamma-glutamate epimerase (rxn08100_c0), EC 5.1.1.20
   L-alanine-D-glutamate ⇌ L-alanine-L-glutamate  (cytosol)
   Genes: CP022412_2_2900

5. L-alanyl-gamma-L-glutamate peptidase (rxn08775_c0), EC 3.4.13.18
   H2O + L-alanine-L-glutamate ⇌ L-Glutamate + L-Alanine  (cytosol)
   Genes: CP022412_2_1343 or CP022412_2_3209

6. aminopeptidase (rxn12633_c0), EC 3.4.13.18
   H2O + ala-L-asp-L → L-Aspartate + L-Alanine  (cytosol)
   Genes: CP022412_2_1343 or CP022412_2_3209

7. aminopeptidase (rxn12635_c0), EC 3.4.13.18
   H2O + Gly-Met → L-Methionine + Glycine  (cytosol)
   Genes: CP022412_2_1343 or CP022412_2_3209

8. aminopeptidase (rxn12637_c0), EC 3.4.13.18
   H2O + gly-asp-L → L-Aspartate + Glycine  (cytosol)
   Genes: CP022412_2_1343 or CP022412_2_3209

9. aminopeptidase (rxn12639_c0), EC 3.4.13.18
   H2O + Ala-Gln → L-Glutamine + L-Alanine  (cytosol)
   Genes: CP022412_2_1343 or CP022412_2_3209

10. aminopeptidase (rxn12641_c0), EC 3.4.13.18
   H2O + L-alanylglycine → L-Alanine + Glycine  (cytosol)
   Genes: CP022412_2_1343 or CP022412_2_3209

11. aminopeptidase (rxn12642_c0), EC 3.4.13.18
   H2O + Ala-His → L-Alanine + L-Histidine  (cytosol)
   Genes: CP022412_2_1343 or CP022412_2_3209

12. aminopeptidase (rxn12643_c0), EC 3.4.13.18
   H2O + Ala-Leu → L-Alanine + L-Leucine  (cytosol)
   Genes: CP022412_2_1343 or CP022412_2_3209

13. aminopeptidase (rxn12646_c0), EC 3.4.13.18
   H2O + Gly-Gln → L-Glutamine + Glycine  (cytosol)
   Genes: CP022412_2_1343 or CP022412_2_3209

Genes: CP022412_2_1343, CP022412_2_3209, CP022412_2_2900